One subsystem of 947 (emmaatlls/git_repository_emma), a genome-scale metabolic model of an organism or community that the file does not name: 95 reactions and 5 genes.
The model file names no subsystems; reactions are grouped by the subsystem or pathway that their identifiers have in BiGG, VMH, KEGG or MetaCyc, so a group may be only a fragment of its pathway.

1. Acetate transport via diffusion (extracellular to periplasm)
   Acetate [extracellular space] ⇌ Acetate [periplasm]
   Genes: BCAAOG_00743 or BCAAOG_01344

2. Butanesulfonate transport via diffusion (extracellular to periplasm)
   Butanesulfonate [extracellular space] ⇌ Butanesulfonate [periplasm]
   Genes: BCAAOG_00743 or BCAAOG_01344

3. Butyrate transport via diffusion (extracellular to periplasm)
   Butyrate (n-C4:0) [extracellular space] ⇌ Butyrate (n-C4:0) [periplasm]
   Genes: BCAAOG_00743 or BCAAOG_01344

4. Calcium (Ca+2) transport via diffusion (extracellular to periplasm), EC 3.6.3.8
   Calcium [extracellular space] ⇌ Calcium [periplasm]
   Genes: BCAAOG_00743 or BCAAOG_01344

5. Cadmium (Cd+2) transport via diffusion (extracellular to periplasm)
   Cadmium [extracellular space] ⇌ Cadmium [periplasm]
   Genes: BCAAOG_00743 or BCAAOG_01344

6. Chloride (Cl-1) transport via diffusion (extracellular to periplasm)
   Chloride [extracellular space] ⇌ Chloride [periplasm]
   Genes: BCAAOG_00743 or BCAAOG_01344

7. CO2 transport via diffusion (extracellular to periplasm)
   CO2 [extracellular space] ⇌ CO2 [periplasm]
   Genes: BCAAOG_00743 or BCAAOG_01344 (can also be spontaneous)

8. Cobalt (Co+2) transport via diffusion (extracellular to periplasm)
   Co2+ [extracellular space] ⇌ Co2+ [periplasm]
   Genes: BCAAOG_00743 or BCAAOG_01344

9. Copper (Cu+2) transport via diffusion (extracellular to periplasm)
   Copper [extracellular space] ⇌ Copper [periplasm]
   Genes: BCAAOG_00743 or BCAAOG_01344

10. Ethanol transport via diffusion (extracellular to periplasm)
   Ethanol [extracellular space] ⇌ Ethanol [periplasm]
   Genes: BCAAOG_00743 or BCAAOG_01344

11. Iron (II) transport via diffusion (extracellular to periplasm)
   Fe2+ [extracellular space] ⇌ Fe2+ [periplasm]
   Genes: BCAAOG_00447 or BCAAOG_00743 or BCAAOG_01344

12. Iron (III) transport via diffusion (extracellular to periplasm)
   Iron (Fe3+) [extracellular space] ⇌ Iron (Fe3+) [periplasm]
   Genes: BCAAOG_00743 or BCAAOG_01344

13. Formate transport via diffusion (extracellular to periplasm)
   Formate [extracellular space] ⇌ Formate [periplasm]
   Genes: BCAAOG_00743 or BCAAOG_01344

14. D-fructose transport via diffusion (extracellular to periplasm)
   D-Fructose [extracellular space] ⇌ D-Fructose [periplasm]
   Genes: BCAAOG_03437

15. D-galacturonate transport via diffusion (extracellular to periplasm)
   D-Galacturonate [extracellular space] ⇌ D-Galacturonate [periplasm]
   Genes: BCAAOG_00743 or BCAAOG_01344

16. D-glucuronat transport via diffusion (extracellular to periplasm)
   D-Glucuronate [extracellular space] ⇌ D-Glucuronate [periplasm]
   Genes: BCAAOG_00743 or BCAAOG_01344

17. Glucose transport via diffusion (extracellular to periplasm)
   D-Glucose [extracellular space] ⇌ D-Glucose [periplasm]
   Genes: BCAAOG_03437

18. Glycerol transport via diffusion (extracellular to periplasm)
   Glycerol [extracellular space] ⇌ Glycerol [periplasm]
   Genes: BCAAOG_00743 or BCAAOG_01344 or BCAAOG_03437

19. H2O transport via diffusion (extracellular to periplasm)
   H2O [extracellular space] ⇌ H2O [periplasm]
   Genes: BCAAOG_00743 or BCAAOG_01344 or BCAAOG_01487 (can also be spontaneous)

20. Hydrogen transport via diffusion (extracellular to periplasm)
   Hydrogen [extracellular space] ⇌ Hydrogen [periplasm]
   Genes: BCAAOG_00743 or BCAAOG_01344

21. Hypoxanthine transport via diffusion (extracellular to periplasm)
   Hypoxanthine [extracellular space] ⇌ Hypoxanthine [periplasm]
   Genes: BCAAOG_00743 or BCAAOG_01344

22. Proton transport via diffusion (extracellular to periplasm)
   H+ [extracellular space] ⇌ H+ [periplasm]
   Genes: BCAAOG_00743 or BCAAOG_01344

23. L-isoleucine transport via diffusion (extracellular to periplasm)
   L-Isoleucine [extracellular space] ⇌ L-Isoleucine [periplasm]
   Genes: BCAAOG_00743 or BCAAOG_01344

24. Potassium transport via diffusion (extracellular to periplasm)
   Potassium [extracellular space] ⇌ Potassium [periplasm]
   Genes: BCAAOG_00743 or BCAAOG_01344

25. L-leucine transport via diffusion (extracellular to periplasm)
   L-Leucine [extracellular space] ⇌ L-Leucine [periplasm]
   Genes: BCAAOG_00743 or BCAAOG_01344

26. L-lysine transport via diffusion (extracellular to periplasm)
   L-Lysine [extracellular space] ⇌ L-Lysine [periplasm]
   Genes: BCAAOG_00743 or BCAAOG_01344

27. Methanol transport via diffusion (extracellular to periplasm)
   Methanol [extracellular space] ⇌ Methanol [periplasm]
   Genes: BCAAOG_00743 or BCAAOG_01344 (can also be spontaneous)

28. Magnesium (Mg+2) transport via diffusion (extracellular to periplasm)
   Magnesium [extracellular space] ⇌ Magnesium [periplasm]
   Genes: BCAAOG_00743 or BCAAOG_01344

29. Manganese (Mn+2) transport via diffusion (extracellular to periplasm)
   Manganese [extracellular space] ⇌ Manganese [periplasm]
   Genes: BCAAOG_00743 or BCAAOG_01344

30. Molybdate transport via diffusion (extracellular to periplasm)
   Molybdate [extracellular space] ⇌ Molybdate [periplasm]
   Genes: BCAAOG_00743 or BCAAOG_01344

31. Methanesulfonate transport via diffusion (extracellular to periplasm)
   Methanesulfonate [extracellular space] ⇌ Methanesulfonate [periplasm]
   Genes: BCAAOG_00743 or BCAAOG_01344

32. Sodium transport via diffusion (extracellular to periplasm)
   Sodium [extracellular space] ⇌ Sodium [periplasm]
   Genes: BCAAOG_00743 or BCAAOG_01344

33. Ammonia transport via diffusion (extracellular to periplasm)
   Ammonium [extracellular space] ⇌ Ammonium [periplasm]
   Genes: BCAAOG_00743 or BCAAOG_01344 (can also be spontaneous)

34. Nickel transport via diffusion (extracellular to periplasm)
   Nickel [extracellular space] ⇌ Nickel [periplasm]
   Genes: BCAAOG_00743 or BCAAOG_01344

35. Nitrite transport via diffusion (extracellular to periplasm)
   Nitrite [extracellular space] ⇌ Nitrite [periplasm]
   Genes: BCAAOG_00743 or BCAAOG_01344

36. Nitrate transport via diffusion (extracellular to periplasm)
   Nitrate [extracellular space] ⇌ Nitrate [periplasm]
   Genes: BCAAOG_00743 or BCAAOG_01344

37. Oxygen transport via diffusion (extracellular to periplasm)
   O2 [extracellular space] ⇌ O2 [periplasm]
   Genes: none (spontaneous)

38. Phosphate transport via diffusion (extracellular to periplasm)
   Phosphate [extracellular space] ⇌ Phosphate [periplasm]
   Genes: BCAAOG_00743 or BCAAOG_01344

39. Propionate transport via diffusion
   Propionate (n-C3:0) [extracellular space] ⇌ Propionate (n-C3:0) [periplasm]
   Genes: BCAAOG_00743 or BCAAOG_01344

40. Pyruvate transport via diffusion (extracellular to periplasm)
   Pyruvate [extracellular space] ⇌ Pyruvate [periplasm]
   Genes: BCAAOG_00743 or BCAAOG_01344

41. Sulfite transport via diffusion (extracellular to periplasm)
   Sulfite [extracellular space] ⇌ Sulfite [periplasm]
   Genes: BCAAOG_00743 or BCAAOG_01344

42. Sulfate transport via diffusion (extracellular to periplasm)
   Sulfate [extracellular space] ⇌ Sulfate [periplasm]
   Genes: BCAAOG_00743 or BCAAOG_01344

43. Taurine transport via diffusion (extracellular to periplasm)
   Taurine [extracellular space] ⇌ Taurine [periplasm]
   Genes: BCAAOG_00743 or BCAAOG_01344

44. Thiosulfate transport via diffusion (extracellular to periplasm)
   Thiosulfate [extracellular space] ⇌ Thiosulfate [periplasm]
   Genes: BCAAOG_00743 or BCAAOG_01344

45. L-valine transport via diffusion (extracellular to periplasm)
   L-Valine [extracellular space] ⇌ L-Valine [periplasm]
   Genes: BCAAOG_00743 or BCAAOG_01344

46. Zinc (Zn+2) transport via diffusion (extracellular to periplasm)
   Zinc [extracellular space] ⇌ Zinc [periplasm]
   Genes: BCAAOG_00743 or BCAAOG_01344

Boundary reactions, extracellular space, both ways: (S)-Propane-1,2-diol; 3 AMP; 3 CMP; Guanosine 3 phosphate; L-alanine-D-glutamate-meso-2,6-diaminoheptanedioate-D-alanine; N-Acetyl-D-glucosamine; Agmatine; 2-Oxoglutarate; D-Alanyl-D-alanine; L-Arginine; Cys Gly; Choline; Cellobiose; Chloramphenicol; Hydrogen cyanide; L-Cysteine; Cytidine; D-Alanine; 1,5-Diaminopentane; Decanoate (n-C10:0); D-Glucose 1-phosphate; Sn-Glycero-3-phosphocholine; D-Galactarate; D-Galactose; D-Glucarate; L-Glutamate; Glycerol 2-phosphate; Guanosine; L-Homoserine; Hexanoate (n-C6:0); Indole; L-alanine-D-glutamate; L-alanine-L-glutamate; L-Methionine; Nicotinate; Octanoate (n-C8:0); Ornithine; (R)-Pantothenate; Propanal; L-Prolinylglycine; L-Proline; Quinate; D-Ribose; Shikimate; Spermidine; Thiocyanate; Tetracycline; Urea; Xanthine.

Subsystem: Transport, Outer Membrane Porin